Lipopolysaccharide biosynthesis in an organism or community that the file does not name
Subsystem of bc1003 (lanl/metconsin), a genome-scale metabolic model of an organism or community that the file does not name. It holds 16 reactions.
The model file names no subsystems; reactions are grouped by the subsystem or pathway that their identifiers have in BiGG, VMH, KEGG or MetaCyc, so a group may be only a fragment of its pathway.

1. (R)-3-Hydroxytetradecanoly-[acyl-carrier-protein]:UDP-N-acetyl-glucosamine 3-O-(3-hydroxytetradecanoyl)transferase, EC 2.3.1.129
   H+ + UDP-N-acetylglucosamine + HMA -> UDP-3-O-(beta-hydroxymyristoyl)-N-acetylglucosamine + ACP  (cytosol)
   Rhea 13928, 13926; KEGG R04567; MetaNetX MNXR105028

2. UDP-3-O-[(3R)-3-hydroxymyristoyl]-N-acetylglucosamine amidohydrolase, EC 3.5.1.108
   H2O + UDP-3-O-(beta-hydroxymyristoyl)-N-acetylglucosamine -> UDP-3-O-(beta-hydroxymyristoyl)-D-glucosamine + Acetate  (cytosol)
   Rhea 25212, 25210; KEGG R04587; MetaNetX MNXR142041, MNXR138918

3. (3R)-3-hydroxymyristoyl-[acyl-carrier protein]:UDP-3-O-[(3R)-3-hydroxymyristoyl]-alpha-D-glucosamine N-acetyltransferase, EC 2.3.1.191
   HMA + UDP-3-O-(beta-hydroxymyristoyl)-D-glucosamine -> ACP + UDP-2,3-bis(3-hydroxytetradecanoyl)glucosamine  (cytosol)
   Rhea 17818, 17820; KEGG R04550; MetaNetX MNXR138889, MNXR105007

4. UDP-2,3-bis[(3R)-3-hydroxymyristoyl]-alpha-D-glucosamine 2,3-bis[(3R)-3-hydroxymyristoyl]-beta-D-glucosaminyl 1-phosphate phosphohydrolase, EC 3.6.1.54
   UDP-2,3-bis(3-hydroxytetradecanoyl)glucosamine + H2O -> Lipid X + 2 H+ + UMP  (cytosol)
   Rhea 25214, 25216; KEGG R04549; MetaNetX MNXR105170

5. UDP-2,3-bis(3-hydroxytetradecanoyl)glucosamine:2,3-bis-(3-hydroxytetradecanoyl)-alpha-D-glucosaminyl-1-phosphate 2,3-bis(3-hydroxytetradecanoyl)-glucosaminyltransferase, EC 2.4.1.182
   Lipid X + UDP-2,3-bis(3-hydroxytetradecanoyl)glucosamine -> Lipid A disaccharide + UDP  (cytosol)
   Rhea 22669, 22671; KEGG R04606; MetaNetX MNXR101119

6. ATP:2,3,2',3'-tetrakis(3-hydroxytetradecanoyl)-D-glucosaminyl-beta-D-1,6-glucosaminyl-alpha-phosphate 4-O'-phosphotransferase, EC 2.7.1.130
   ATP + Lipid A disaccharide -> Lipid IV(A) + ADP + H+  (cytosol)
   Rhea 20701, 20703; KEGG R04657; MetaNetX MNXR104762

7. CMP-3-deoxy-D-manno-oct-2-ulosonate:lipid IVA 3-deoxy-D-manno-oct-2-ulosonate transferase, EC 2.4.99.12
   Lipid IV(A) + CMP-KDO -> CMP + KDO-lipid IV(A) + H+  (cytosol)
   Rhea 28067, 28069; KEGG R04658; MetaNetX MNXR101683

8. CMP-3-deoxy-D-manno-oct-2-ulosonate:(KDO)-lipid IVA 3-deoxy-D-manno-oct-2-ulosonate transferase, EC 2.4.99.13
   KDO-lipid IV(A) + CMP-KDO -> H+ + CMP + kdo2-lipid iva  (cytosol)
   Rhea 28063, 28065; KEGG R05074, R06285; MetaNetX MNXR101684

9. Endotoxin Synthesis (lauroyl transferase), EC 2.3.1.241, 2.3.1.-
   kdo2-lipid iva + Dodecanoyl-ACP -> ACP + Lauroyl-KDO2-lipid IV(A)  (cytosol)
   Rhea 28443, 28445; KEGG R05146; MetaNetX MNXR116017, MNXR109353

10. Endotoxin Synthesis (myristoyl transferase), EC 2.3.1.-
   Myristoyl-ACP + Lauroyl-KDO2-lipid IV(A) -> ACP + kdo2-lipid a  (cytosol)
   Rhea 28441; KEGG R05075; MetaNetX MNXR109301

11. CTP:3-deoxy-D-manno-octulosonate cytidylyltransferase, EC 2.7.7.38
   KDO + CTP -> CMP-KDO + H+ + PPi  (cytosol)
   Rhea 23449, 23451; KEGG R03351; MetaNetX MNXR108111

12. D-glycero-beta-D-manno-heptose-7-phosphate aldose-ketose-isomerase, EC 5.3.1.28
   Sedoheptulose7-phosphate -> D-Glycero-D-manno-heptose7-phosphate  (cytosol)
   Rhea 27492; KEGG R05645, R09768; MetaNetX MNXR104235, MNXR139387

13. ATP:D-glycero-beta-D-manno-heptose 7-phosphate 1-phosphotransferase, EC 2.7.1.167
   ATP + D-Glycero-D-manno-heptose7-phosphate -> H+ + ADP + D-Glycero-D-manno-heptose1-7-bisphosphate  (cytosol)
   Rhea 27476; KEGG R05646; MetaNetX MNXR109732, MNXR139388

14. D-glycero-beta-D-manno-heptose 1,7-bisphosphate 7-phosphohydrolase, EC 3.1.3.82
   H2O + D-Glycero-D-manno-heptose1-7-bisphosphate -> D-Glycero-D-manno-heptose1-phosphate + Phosphate  (cytosol)
   Rhea 28521, 28519; KEGG R05647; MetaNetX MNXR109733, MNXR142081

15. ATP:D-glycero-beta-D-manno-heptose 1-phosphate adenylyltransferase, EC 2.7.7.70
   ATP + D-Glycero-D-manno-heptose1-phosphate -> PPi + ADP-D-glycero-D-manno-heptose  (cytosol)
   Rhea 27466, 27468; KEGG R05644; MetaNetX MNXR100378, MNXR138483

16. ADP-D-glycero-D-manno-heptose 6-epimerase, EC 5.1.3.20
   ADP-D-glycero-D-manno-heptose -> ADP-L-glycero-D-manno-heptose  (cytosol)
   Rhea 17578, 17580; KEGG R05176; MetaNetX MNXR95551